Leukotriene metabolism in Homo sapiens (part 3 of 5)
Subsystem of ecModel (SysBioChalmers/EnzymeConstrained_humanModels), a genome-scale metabolic model of Homo sapiens. It holds 1054 reactions and 125 genes.

431. (reversible) (No2)
   5.4466e-07 prot_P11766 [extracellular] + pmet_HMR_1129_REV [cytosol] => 20-OH-LTB4 [cytosol] + NAD+ [cytosol]
   Genes: ADH5

432. (No2)
   1.1574e-06 prot_P05091 [extracellular] + pmet_HMR_1132 [cytosol] => 20-oxo-LTB4 [cytosol] + H2O [cytosol] + NAD+ [cytosol]
   Genes: ALDH2

433. (No3)
   1.1574e-06 prot_P30837 [extracellular] + pmet_HMR_1132 [cytosol] => 20-oxo-LTB4 [cytosol] + H2O [cytosol] + NAD+ [cytosol]
   Genes: ALDH1B1

434. (No4)
   1.1574e-06 prot_P49189 [extracellular] + pmet_HMR_1132 [cytosol] => 20-oxo-LTB4 [cytosol] + H2O [cytosol] + NAD+ [cytosol]
   Genes: ALDH9A1

435. (No5)
   1.1574e-06 prot_P49419 [extracellular] + pmet_HMR_1132 [cytosol] => 20-oxo-LTB4 [cytosol] + H2O [cytosol] + NAD+ [cytosol]
   Genes: ALDH7A1

436. (No2)
   1.1431e-06 prot_P16152 [extracellular] + pmet_HMR_1244 [cytosol] => 20-COOH-LTB4 [cytosol] + H+ [cytosol] + NADPH [cytosol]
   Genes: CBR1

437. (No3)
   1.1431e-06 prot_O75828 [extracellular] + pmet_HMR_1244 [cytosol] => 20-COOH-LTB4 [cytosol] + H+ [cytosol] + NADPH [cytosol]
   Genes: CBR3

438. (arm)
   H2O + leukotriene A4 => pmet_HMR_1080  (cytosol)
   Genes: LTA4H or RNPEP

439. (No1)
   0.00013355 prot_P09960 [extracellular] + pmet_HMR_1080 [cytosol] => leukotriene B4 [cytosol]
   Genes: LTA4H

440. (arm)
   leukotriene B4 + NAD+ => pmet_HMR_1100  (cytosol)
   Genes: DHRS4 or CBR1 or CBR3

441. (No1)
   1.1292e-06 prot_Q9BTZ2 [extracellular] + pmet_HMR_1100 [cytosol] => 12-keto-LTB4 [cytosol] + H+ [cytosol] + NADH [cytosol]
   Genes: DHRS4

442. (No1)
   12-keto-LTB4 [cytosol] + H+ [cytosol] + NADPH [cytosol] + O2 [cytosol] + 0.0006065 prot_Q9HBI6 [extracellular] => 12-oxo-20-hydroxy-LTB4 [cytosol] + H2O [cytosol] + NADP+ [cytosol]
   Genes: CYP4F11

443. (No1)
   12-oxo-20-hydroxy-LTB4 [cytosol] + H+ [cytosol] + NADPH [cytosol] + O2 [cytosol] + 0.0006065 prot_Q9HBI6 [extracellular] => 12-oxo-20-dihydroxy-LTB4 [cytosol] + H2O [cytosol] + NADP+ [cytosol]
   Genes: CYP4F11

444. (No1)
   12-oxo-20-dihydroxy-LTB4 [cytosol] + H+ [cytosol] + NADPH [cytosol] + O2 [cytosol] + 0.0006065 prot_Q9HBI6 [extracellular] => 12-oxo-20-trihydroxy-LTB4 [cytosol] + H2O [cytosol] + NADP+ [cytosol]
   Genes: CYP4F11

445. (arm)
   12-keto-LTB4 + GSH => pmet_HMR_1119  (cytosol)
   Genes: MGST1 or GSTO2 or GSTP1 or MGST2 or GSTT2 or GSTZ1 or GSTT2B or GSTM3 or MGST3 or PTGES or GSTO1 or GSTM4 or GSTA4 or GSTK1 or GSTM2

446. (No1)
   2.0276e-07 prot_P10620 [extracellular] + pmet_HMR_1119 [cytosol] => 12-oxo-c-LTB3 [cytosol]
   Genes: MGST1

447. (reversible) (arm)
   12-oxo-c-LTB3 => pmet_HMR_1119_REV  (cytosol)
   Genes: MGST1 or GSTO2 or GSTP1 or MGST2 or GSTT2 or GSTZ1 or GSTT2B or GSTM3 or MGST3 or PTGES or GSTO1 or GSTM4 or GSTA4 or GSTK1 or GSTM2

448. (reversible) (No1)
   2.8935e-08 prot_P10620 [extracellular] + pmet_HMR_1119_REV [cytosol] => 12-keto-LTB4 [cytosol] + GSH [cytosol]
   Genes: MGST1

449. (arm)
   12-keto-LTB4 + H+ + NADH => pmet_HMR_1228  (cytosol)
   Genes: PTGR1 or HSD17B12

450. (No1)
   3.7037e-06 prot_Q14914 [extracellular] + pmet_HMR_1228 [cytosol] => 10,11-dihydro-12-oxo-LTB4 [cytosol] + NAD+ [cytosol]
   Genes: PTGR1

451. (arm)
   10,11-dihydro-12-oxo-LTB4 + H+ + NADPH => pmet_HMR_1231  (cytosol)
   Genes: DHRS4 or CBR1 or CBR3

452. (No1)
   1.5518e-06 prot_Q9BTZ2 [extracellular] + pmet_HMR_1231 [cytosol] => 10,11-dihydro-LTB4 [cytosol] + NADP+ [cytosol]
   Genes: DHRS4

453. (No1)
   10,11-dihydro-LTB4 [cytosol] + H+ [cytosol] + NADPH [cytosol] + O2 [cytosol] + 0.0006065 prot_Q9HBI6 [extracellular] => 20-OH-10,11-dihydro-LTB4 [cytosol] + H2O [cytosol] + NADP+ [cytosol]
   Genes: CYP4F11

454. (No1)
   20-OH-10,11-dihydro-LTB4 [cytosol] + H+ [cytosol] + NADPH [cytosol] + O2 [cytosol] + 0.0006065 prot_Q9HBI6 [extracellular] => 10,11-dihydro-20-dihydroxy-LTB4 [cytosol] + H2O [cytosol] + NADP+ [cytosol]
   Genes: CYP4F11

455. (No1)
   10,11-dihydro-20-dihydroxy-LTB4 [cytosol] + H+ [cytosol] + NADPH [cytosol] + O2 [cytosol] + 0.0006065 prot_Q9HBI6 [extracellular] => 10,11-dihydro-20-trihydroxy-LTB4 [cytosol] + H2O [cytosol] + NADP+ [cytosol]
   Genes: CYP4F11

456. (reversible) (arm)
   10,11-dihydro-LTB4 + ATP + CoA => pmet_HMR_1263_REV  (cytosol)
   Genes: ACSL4 or ACSL3 or SLC27A2 or ACSL1 or ACSL5

457. (reversible) (No1)
   0.0095785 prot_O60488 [extracellular] + pmet_HMR_1263_REV [cytosol] => 10,11-dihydro-LTB4-CoA [cytosol] + AMP [cytosol] + PPi [cytosol]
   Genes: ACSL4

458. (arm)
   10,11-dihydro-LTB4-CoA + AMP + PPi => pmet_HMR_1263  (cytosol)
   Genes: ACSL4 or ACSL3 or SLC27A2 or ACSL1 or ACSL5

459. (No1)
   0.00023148 prot_O60488 [extracellular] + pmet_HMR_1263 [cytosol] => 10,11-dihydro-LTB4 [cytosol] + ATP [cytosol] + CoA [cytosol]
   Genes: ACSL4

460. (No2)
   0.00023148 prot_O95573 [extracellular] + pmet_HMR_1263 [cytosol] => 10,11-dihydro-LTB4 [cytosol] + ATP [cytosol] + CoA [cytosol]
   Genes: ACSL3

461. (No3)
   0.00023148 prot_O14975 [extracellular] + pmet_HMR_1263 [cytosol] => 10,11-dihydro-LTB4 [cytosol] + ATP [cytosol] + CoA [cytosol]
   Genes: SLC27A2

462. (No4)
   0.00023148 prot_P33121 [extracellular] + pmet_HMR_1263 [cytosol] => 10,11-dihydro-LTB4 [cytosol] + ATP [cytosol] + CoA [cytosol]
   Genes: ACSL1

463. (No5)
   0.00023148 prot_Q9ULC5 [extracellular] + pmet_HMR_1263 [cytosol] => 10,11-dihydro-LTB4 [cytosol] + ATP [cytosol] + CoA [cytosol]
   Genes: ACSL5

464. (reversible) (No2)
   0.0095785 prot_O95573 [extracellular] + pmet_HMR_1263_REV [cytosol] => 10,11-dihydro-LTB4-CoA [cytosol] + AMP [cytosol] + PPi [cytosol]
   Genes: ACSL3

465. (reversible) (No3)
   0.0095785 prot_O14975 [extracellular] + pmet_HMR_1263_REV [cytosol] => 10,11-dihydro-LTB4-CoA [cytosol] + AMP [cytosol] + PPi [cytosol]
   Genes: SLC27A2

466. (reversible) (No4)
   0.0095785 prot_P33121 [extracellular] + pmet_HMR_1263_REV [cytosol] => 10,11-dihydro-LTB4-CoA [cytosol] + AMP [cytosol] + PPi [cytosol]
   Genes: ACSL1

467. (reversible) (No5)
   0.0095785 prot_Q9ULC5 [extracellular] + pmet_HMR_1263_REV [cytosol] => 10,11-dihydro-LTB4-CoA [cytosol] + AMP [cytosol] + PPi [cytosol]
   Genes: ACSL5

468. (No2)
   1.5518e-06 prot_P16152 [extracellular] + pmet_HMR_1231 [cytosol] => 10,11-dihydro-LTB4 [cytosol] + NADP+ [cytosol]
   Genes: CBR1

469. (No3)
   1.5518e-06 prot_O75828 [extracellular] + pmet_HMR_1231 [cytosol] => 10,11-dihydro-LTB4 [cytosol] + NADP+ [cytosol]
   Genes: CBR3

470. (reversible) (arm)
   10,11-dihydro-12-oxo-LTB4 + H+ + NADPH => pmet_HMR_1280_REV  (cytosol)
   Genes: DHRS4 or CBR1 or CBR3

471. (reversible) (No1)
   1.5518e-06 prot_Q9BTZ2 [extracellular] + pmet_HMR_1280_REV [cytosol] => 10,11-dihydro-12-epi-LTB4 [cytosol] + NADP+ [cytosol]
   Genes: DHRS4

472. (arm)
   10,11-dihydro-12-epi-LTB4 + NADP+ => pmet_HMR_1280  (cytosol)
   Genes: DHRS4 or CBR1 or CBR3

473. (No1)
   1.1431e-06 prot_Q9BTZ2 [extracellular] + pmet_HMR_1280 [cytosol] => 10,11-dihydro-12-oxo-LTB4 [cytosol] + H+ [cytosol] + NADPH [cytosol]
   Genes: DHRS4

474. (No2)
   1.1431e-06 prot_P16152 [extracellular] + pmet_HMR_1280 [cytosol] => 10,11-dihydro-12-oxo-LTB4 [cytosol] + H+ [cytosol] + NADPH [cytosol]
   Genes: CBR1

475. (No3)
   1.1431e-06 prot_O75828 [extracellular] + pmet_HMR_1280 [cytosol] => 10,11-dihydro-12-oxo-LTB4 [cytosol] + H+ [cytosol] + NADPH [cytosol]
   Genes: CBR3

476. (reversible) (No2)
   1.5518e-06 prot_P16152 [extracellular] + pmet_HMR_1280_REV [cytosol] => 10,11-dihydro-12-epi-LTB4 [cytosol] + NADP+ [cytosol]
   Genes: CBR1

477. (reversible) (No3)
   1.5518e-06 prot_O75828 [extracellular] + pmet_HMR_1280_REV [cytosol] => 10,11-dihydro-12-epi-LTB4 [cytosol] + NADP+ [cytosol]
   Genes: CBR3

478. (No2)
   4.7893e-05 prot_Q53GQ0 [extracellular] + pmet_HMR_1228 [cytosol] => 10,11-dihydro-12-oxo-LTB4 [cytosol] + NAD+ [cytosol]
   Genes: HSD17B12

479. (No1)
   GSH [cytosol] + leukotriene A4 [cytosol] + 2.3148e-05 prot_Q16873 [extracellular] => leukotriene C4 [cytosol]
   Genes: LTC4S

480. (arm)
   H2O + leukotriene C4 => pmet_HMR_4796  (cytosol)
   Genes: GGT1 or GGT7 or GGTLC3

481. (No1)
   2.4155e-07 prot_P19440 [extracellular] + pmet_HMR_4796 [cytosol] => glutamate [cytosol] + LTD4 [cytosol]
   Genes: GGT1

482. (No2)
   2.4155e-07 prot_Q9UJ14 [extracellular] + pmet_HMR_4796 [cytosol] => glutamate [cytosol] + LTD4 [cytosol]
   Genes: GGT7

483. (No3)
   2.4155e-07 prot_B5MD39 [extracellular] + pmet_HMR_4796 [cytosol] => glutamate [cytosol] + LTD4 [cytosol]
   Genes: GGTLC3

484. (reversible) (No2)
   2.8935e-08 prot_Q9H4Y5 [extracellular] + pmet_HMR_1119_REV [cytosol] => 12-keto-LTB4 [cytosol] + GSH [cytosol]
   Genes: GSTO2

485. (reversible) (No3)
   2.8935e-08 prot_P09211 [extracellular] + pmet_HMR_1119_REV [cytosol] => 12-keto-LTB4 [cytosol] + GSH [cytosol]
   Genes: GSTP1

486. (reversible) (No4)
   2.8935e-08 prot_Q99735 [extracellular] + pmet_HMR_1119_REV [cytosol] => 12-keto-LTB4 [cytosol] + GSH [cytosol]
   Genes: MGST2

487. (reversible) (No5)
   2.8935e-08 prot_O43708 [extracellular] + pmet_HMR_1119_REV [cytosol] => 12-keto-LTB4 [cytosol] + GSH [cytosol]
   Genes: GSTZ1

488. (reversible) (No6)
   2.8935e-08 prot_P0CG30 [extracellular] + pmet_HMR_1119_REV [cytosol] => 12-keto-LTB4 [cytosol] + GSH [cytosol]
   Genes: GSTT2B

489. (reversible) (No7)
   2.8935e-08 prot_P21266 [extracellular] + pmet_HMR_1119_REV [cytosol] => 12-keto-LTB4 [cytosol] + GSH [cytosol]
   Genes: GSTM3

490. (reversible) (No8)
   2.8935e-08 prot_O14880 [extracellular] + pmet_HMR_1119_REV [cytosol] => 12-keto-LTB4 [cytosol] + GSH [cytosol]
   Genes: MGST3

491. (reversible) (No9)
   3.7037e-06 prot_O14684 [extracellular] + pmet_HMR_1119_REV [cytosol] => 12-keto-LTB4 [cytosol] + GSH [cytosol]
   Genes: PTGES

492. (reversible) (No10)
   2.8935e-08 prot_P78417 [extracellular] + pmet_HMR_1119_REV [cytosol] => 12-keto-LTB4 [cytosol] + GSH [cytosol]
   Genes: GSTO1

493. (reversible) (No11)
   2.8935e-08 prot_Q03013 [extracellular] + pmet_HMR_1119_REV [cytosol] => 12-keto-LTB4 [cytosol] + GSH [cytosol]
   Genes: GSTM4

494. (reversible) (No12)
   2.8935e-08 prot_O15217 [extracellular] + pmet_HMR_1119_REV [cytosol] => 12-keto-LTB4 [cytosol] + GSH [cytosol]
   Genes: GSTA4

495. (reversible) (No13)
   2.8935e-08 prot_Q9Y2Q3 [extracellular] + pmet_HMR_1119_REV [cytosol] => 12-keto-LTB4 [cytosol] + GSH [cytosol]
   Genes: GSTK1

496. (reversible) (No14)
   2.8935e-08 prot_P28161 [extracellular] + pmet_HMR_1119_REV [cytosol] => 12-keto-LTB4 [cytosol] + GSH [cytosol]
   Genes: GSTM2

497. (reversible) (arm)
   12-oxo-c-LTB3 + H+ + NADPH => pmet_HMR_1123_REV  (cytosol)
   Genes: DHRS4 or CBR1 or CBR3

498. (reversible) (No1)
   1.5518e-06 prot_Q9BTZ2 [extracellular] + pmet_HMR_1123_REV [cytosol] => 10,11-dihydro-12R-hydroxy-LTC4 [cytosol] + NADP+ [cytosol]
   Genes: DHRS4

499. (arm)
   10,11-dihydro-12R-hydroxy-LTC4 + NADP+ => pmet_HMR_1123  (cytosol)
   Genes: DHRS4 or CBR1 or CBR3

500. (No1)
   1.1431e-06 prot_Q9BTZ2 [extracellular] + pmet_HMR_1123 [cytosol] => 12-oxo-c-LTB3 [cytosol] + H+ [cytosol] + NADPH [cytosol]
   Genes: DHRS4

501. (No2)
   1.1431e-06 prot_P16152 [extracellular] + pmet_HMR_1123 [cytosol] => 12-oxo-c-LTB3 [cytosol] + H+ [cytosol] + NADPH [cytosol]
   Genes: CBR1

502. (No3)
   1.1431e-06 prot_O75828 [extracellular] + pmet_HMR_1123 [cytosol] => 12-oxo-c-LTB3 [cytosol] + H+ [cytosol] + NADPH [cytosol]
   Genes: CBR3

503. (reversible) (No2)
   1.5518e-06 prot_P16152 [extracellular] + pmet_HMR_1123_REV [cytosol] => 10,11-dihydro-12R-hydroxy-LTC4 [cytosol] + NADP+ [cytosol]
   Genes: CBR1

504. (reversible) (No3)
   1.5518e-06 prot_O75828 [extracellular] + pmet_HMR_1123_REV [cytosol] => 10,11-dihydro-12R-hydroxy-LTC4 [cytosol] + NADP+ [cytosol]
   Genes: CBR3

505. (No2)
   2.0276e-07 prot_Q9H4Y5 [extracellular] + pmet_HMR_1119 [cytosol] => 12-oxo-c-LTB3 [cytosol]
   Genes: GSTO2

506. (No3)
   2.0276e-07 prot_P09211 [extracellular] + pmet_HMR_1119 [cytosol] => 12-oxo-c-LTB3 [cytosol]
   Genes: GSTP1

507. (No4)
   2.0276e-07 prot_Q99735 [extracellular] + pmet_HMR_1119 [cytosol] => 12-oxo-c-LTB3 [cytosol]
   Genes: MGST2

508. (No5)
   2.0276e-07 prot_O43708 [extracellular] + pmet_HMR_1119 [cytosol] => 12-oxo-c-LTB3 [cytosol]
   Genes: GSTZ1

509. (No6)
   2.0276e-07 prot_P0CG30 [extracellular] + pmet_HMR_1119 [cytosol] => 12-oxo-c-LTB3 [cytosol]
   Genes: GSTT2B

510. (No7)
   2.0276e-07 prot_P21266 [extracellular] + pmet_HMR_1119 [cytosol] => 12-oxo-c-LTB3 [cytosol]
   Genes: GSTM3

511. (No8)
   2.0276e-07 prot_O14880 [extracellular] + pmet_HMR_1119 [cytosol] => 12-oxo-c-LTB3 [cytosol]
   Genes: MGST3

512. (No9)
   3.7037e-06 prot_O14684 [extracellular] + pmet_HMR_1119 [cytosol] => 12-oxo-c-LTB3 [cytosol]
   Genes: PTGES

513. (No10)
   2.0276e-07 prot_P78417 [extracellular] + pmet_HMR_1119 [cytosol] => 12-oxo-c-LTB3 [cytosol]
   Genes: GSTO1

514. (No11)
   2.0276e-07 prot_Q03013 [extracellular] + pmet_HMR_1119 [cytosol] => 12-oxo-c-LTB3 [cytosol]
   Genes: GSTM4

515. (No12)
   2.0276e-07 prot_O15217 [extracellular] + pmet_HMR_1119 [cytosol] => 12-oxo-c-LTB3 [cytosol]
   Genes: GSTA4

516. (No13)
   2.0276e-07 prot_Q9Y2Q3 [extracellular] + pmet_HMR_1119 [cytosol] => 12-oxo-c-LTB3 [cytosol]
   Genes: GSTK1

517. (No14)
   2.0276e-07 prot_P28161 [extracellular] + pmet_HMR_1119 [cytosol] => 12-oxo-c-LTB3 [cytosol]
   Genes: GSTM2

518. (No2)
   1.1292e-06 prot_P16152 [extracellular] + pmet_HMR_1100 [cytosol] => 12-keto-LTB4 [cytosol] + H+ [cytosol] + NADH [cytosol]
   Genes: CBR1

519. (No3)
   1.1292e-06 prot_O75828 [extracellular] + pmet_HMR_1100 [cytosol] => 12-keto-LTB4 [cytosol] + H+ [cytosol] + NADH [cytosol]
   Genes: CBR3

520. (No1)
   H+ [cytosol] + leukotriene B4 [cytosol] + NADPH [cytosol] + O2 [cytosol] + 0.0006065 prot_Q9HBI6 [extracellular] => 20-OH-LTB4 [cytosol] + H2O [cytosol] + NADP+ [cytosol]
   Genes: CYP4F11

521. (No2)
   pmet_HMR_1080 [cytosol] + 1.8643e-05 prot_Q9H4A4 [extracellular] => leukotriene B4 [cytosol]
   Genes: RNPEP

522. (arm)
   CoA + H+ + N-acetyl-LTE4 => pmet_HMR_1088  (cytosol)
   Genes: ZDHHC6 or HHAT or LPCAT2 or NAT14 or SH3GLB1 or ZDHHC8 or PNPLA3 or NAA10 or PORCN or PLA2G15 or ZDHHC2 or YKT6 or NAT9 or NAA40 or LPCAT3 or NAA50 or NAA60 or LPGAT1 or MBOAT7 or NAT10 or ZDHHC4 or ESCO1 or MBOAT2 or LIPT1 or LPCAT1 or ZDHHC7 or ZDHHC5 or ZDHHC1 or ZDHHC12 or ZDHHC3 or ZDHHC16 or ESCO2 or MBOAT1 or LCLAT1 or NAA20 or ZDHHC24 or ZDHHC14 or ZDHHC21 or LPCAT4 or ZDHHC13 or ZDHHC20 or ZDHHC23 or ZDHHC17 or ZDHHC9 or ZDHHC18 or NAA80

523. (No1)
   pmet_HMR_1088 [cytosol] + 9.4162e-06 prot_Q9H6R6 [extracellular] => acetyl-CoA [cytosol] + leukotriene E4 [cytosol]
   Genes: ZDHHC6

524. (reversible) (arm)
   acetyl-CoA + leukotriene E4 => pmet_HMR_1088_REV  (cytosol)
   Genes: ZDHHC6 or HHAT or LPCAT2 or NAT14 or SH3GLB1 or ZDHHC8 or PNPLA3 or NAA10 or PORCN or PLA2G15 or ZDHHC2 or YKT6 or NAT9 or NAA40 or LPCAT3 or NAA50 or NAA60 or LPGAT1 or MBOAT7 or NAT10 or ZDHHC4 or ESCO1 or MBOAT2 or LIPT1 or LPCAT1 or ZDHHC7 or ZDHHC5 or ZDHHC1 or ZDHHC12 or ZDHHC3 or ZDHHC16 or ESCO2 or MBOAT1 or LCLAT1 or NAA20 or ZDHHC24 or ZDHHC14 or ZDHHC21 or LPCAT4 or ZDHHC13 or ZDHHC20 or ZDHHC23 or ZDHHC17 or ZDHHC9 or ZDHHC18 or NAA80

525. (reversible) (No1)
   7.215e-06 prot_Q9H6R6 [extracellular] + pmet_HMR_1088_REV [cytosol] => CoA [cytosol] + H+ [cytosol] + N-acetyl-LTE4 [cytosol]
   Genes: ZDHHC6

526. (reversible) (No2)
   7.215e-06 prot_Q5VTY9 [extracellular] + pmet_HMR_1088_REV [cytosol] => CoA [cytosol] + H+ [cytosol] + N-acetyl-LTE4 [cytosol]
   Genes: HHAT

527. (reversible) (No3)
   0.00038389 prot_Q7L5N7 [extracellular] + pmet_HMR_1088_REV [cytosol] => CoA [cytosol] + H+ [cytosol] + N-acetyl-LTE4 [cytosol]
   Genes: LPCAT2

528. (reversible) (No4)
   7.215e-06 prot_Q8WUY8 [extracellular] + pmet_HMR_1088_REV [cytosol] => CoA [cytosol] + H+ [cytosol] + N-acetyl-LTE4 [cytosol]
   Genes: NAT14

529. (reversible) (No5)
   7.215e-06 prot_Q9Y371 [extracellular] + pmet_HMR_1088_REV [cytosol] => CoA [cytosol] + H+ [cytosol] + N-acetyl-LTE4 [cytosol]
   Genes: SH3GLB1

530. (reversible) (No6)
   7.215e-06 prot_Q9ULC8 [extracellular] + pmet_HMR_1088_REV [cytosol] => CoA [cytosol] + H+ [cytosol] + N-acetyl-LTE4 [cytosol]
   Genes: ZDHHC8

531. (reversible) (No7)
   3.1095e-08 prot_Q9NST1 [extracellular] + pmet_HMR_1088_REV [cytosol] => CoA [cytosol] + H+ [cytosol] + N-acetyl-LTE4 [cytosol]
   Genes: PNPLA3

532. (reversible) (No8)
   9.2593e-05 prot_P41227 [extracellular] + pmet_HMR_1088_REV [cytosol] => CoA [cytosol] + H+ [cytosol] + N-acetyl-LTE4 [cytosol]
   Genes: NAA10

533. (reversible) (No9)
   7.215e-06 prot_Q9H237 [extracellular] + pmet_HMR_1088_REV [cytosol] => CoA [cytosol] + H+ [cytosol] + N-acetyl-LTE4 [cytosol]
   Genes: PORCN

534. (reversible) (No10)
   7.215e-06 prot_Q8NCC3 [extracellular] + pmet_HMR_1088_REV [cytosol] => CoA [cytosol] + H+ [cytosol] + N-acetyl-LTE4 [cytosol]
   Genes: PLA2G15

535. (reversible) (No11)
   7.215e-06 prot_Q9UIJ5 [extracellular] + pmet_HMR_1088_REV [cytosol] => CoA [cytosol] + H+ [cytosol] + N-acetyl-LTE4 [cytosol]
   Genes: ZDHHC2

536. (reversible) (No12)
   7.215e-06 prot_O15498 [extracellular] + pmet_HMR_1088_REV [cytosol] => CoA [cytosol] + H+ [cytosol] + N-acetyl-LTE4 [cytosol]
   Genes: YKT6

537. (reversible) (No13)
   7.215e-06 prot_Q9BTE0 [extracellular] + pmet_HMR_1088_REV [cytosol] => CoA [cytosol] + H+ [cytosol] + N-acetyl-LTE4 [cytosol]
   Genes: NAT9

538. (reversible) (No14)
   7.215e-06 prot_Q86UY6 [extracellular] + pmet_HMR_1088_REV [cytosol] => CoA [cytosol] + H+ [cytosol] + N-acetyl-LTE4 [cytosol]
   Genes: NAA40

539. (reversible) (No15)
   0.00038389 prot_Q6P1A2 [extracellular] + pmet_HMR_1088_REV [cytosol] => CoA [cytosol] + H+ [cytosol] + N-acetyl-LTE4 [cytosol]
   Genes: LPCAT3

540. (reversible) (No16)
   0.0015432 prot_Q9GZZ1 [extracellular] + pmet_HMR_1088_REV [cytosol] => CoA [cytosol] + H+ [cytosol] + N-acetyl-LTE4 [cytosol]
   Genes: NAA50

541. (reversible) (No17)
   7.215e-06 prot_Q9H7X0 [extracellular] + pmet_HMR_1088_REV [cytosol] => CoA [cytosol] + H+ [cytosol] + N-acetyl-LTE4 [cytosol]
   Genes: NAA60

542. (reversible) (No18)
   7.215e-06 prot_Q92604 [extracellular] + pmet_HMR_1088_REV [cytosol] => CoA [cytosol] + H+ [cytosol] + N-acetyl-LTE4 [cytosol]
   Genes: LPGAT1

543. (reversible) (No19)
   7.215e-06 prot_Q96N66 [extracellular] + pmet_HMR_1088_REV [cytosol] => CoA [cytosol] + H+ [cytosol] + N-acetyl-LTE4 [cytosol]
   Genes: MBOAT7

544. (reversible) (No20)
   7.215e-06 prot_Q9H0A0 [extracellular] + pmet_HMR_1088_REV [cytosol] => CoA [cytosol] + H+ [cytosol] + N-acetyl-LTE4 [cytosol]
   Genes: NAT10

545. (reversible) (No21)
   7.215e-06 prot_Q9NPG8 [extracellular] + pmet_HMR_1088_REV [cytosol] => CoA [cytosol] + H+ [cytosol] + N-acetyl-LTE4 [cytosol]
   Genes: ZDHHC4

546. (reversible) (No22)
   7.215e-06 prot_Q5FWF5 [extracellular] + pmet_HMR_1088_REV [cytosol] => CoA [cytosol] + H+ [cytosol] + N-acetyl-LTE4 [cytosol]
   Genes: ESCO1

547. (reversible) (No23)
   7.215e-06 prot_Q6ZWT7 [extracellular] + pmet_HMR_1088_REV [cytosol] => CoA [cytosol] + H+ [cytosol] + N-acetyl-LTE4 [cytosol]
   Genes: MBOAT2

548. (reversible) (No24)
   7.215e-06 prot_Q9Y234 [extracellular] + pmet_HMR_1088_REV [cytosol] => CoA [cytosol] + H+ [cytosol] + N-acetyl-LTE4 [cytosol]
   Genes: LIPT1

549. (reversible) (No25)
   0.00038389 prot_Q8NF37 [extracellular] + pmet_HMR_1088_REV [cytosol] => CoA [cytosol] + H+ [cytosol] + N-acetyl-LTE4 [cytosol]
   Genes: LPCAT1

550. (reversible) (No26)
   7.215e-06 prot_Q9NXF8 [extracellular] + pmet_HMR_1088_REV [cytosol] => CoA [cytosol] + H+ [cytosol] + N-acetyl-LTE4 [cytosol]
   Genes: ZDHHC7

551. (reversible) (No27)
   7.215e-06 prot_Q9C0B5 [extracellular] + pmet_HMR_1088_REV [cytosol] => CoA [cytosol] + H+ [cytosol] + N-acetyl-LTE4 [cytosol]
   Genes: ZDHHC5

552. (reversible) (No28)
   7.215e-06 prot_Q8WTX9 [extracellular] + pmet_HMR_1088_REV [cytosol] => CoA [cytosol] + H+ [cytosol] + N-acetyl-LTE4 [cytosol]
   Genes: ZDHHC1

553. (reversible) (No29)
   7.215e-06 prot_Q96GR4 [extracellular] + pmet_HMR_1088_REV [cytosol] => CoA [cytosol] + H+ [cytosol] + N-acetyl-LTE4 [cytosol]
   Genes: ZDHHC12

554. (reversible) (No30)
   7.215e-06 prot_Q9NYG2 [extracellular] + pmet_HMR_1088_REV [cytosol] => CoA [cytosol] + H+ [cytosol] + N-acetyl-LTE4 [cytosol]
   Genes: ZDHHC3

555. (reversible) (No31)
   7.215e-06 prot_Q969W1 [extracellular] + pmet_HMR_1088_REV [cytosol] => CoA [cytosol] + H+ [cytosol] + N-acetyl-LTE4 [cytosol]
   Genes: ZDHHC16

556. (reversible) (No32)
   7.215e-06 prot_Q56NI9 [extracellular] + pmet_HMR_1088_REV [cytosol] => CoA [cytosol] + H+ [cytosol] + N-acetyl-LTE4 [cytosol]
   Genes: ESCO2

557. (reversible) (No33)
   7.215e-06 prot_Q6ZNC8 [extracellular] + pmet_HMR_1088_REV [cytosol] => CoA [cytosol] + H+ [cytosol] + N-acetyl-LTE4 [cytosol]
   Genes: MBOAT1

558. (reversible) (No34)
   7.215e-06 prot_Q6UWP7 [extracellular] + pmet_HMR_1088_REV [cytosol] => CoA [cytosol] + H+ [cytosol] + N-acetyl-LTE4 [cytosol]
   Genes: LCLAT1

559. (reversible) (No35)
   0.0015432 prot_P61599 [extracellular] + pmet_HMR_1088_REV [cytosol] => CoA [cytosol] + H+ [cytosol] + N-acetyl-LTE4 [cytosol]
   Genes: NAA20

560. (reversible) (No36)
   7.215e-06 prot_Q6UX98 [extracellular] + pmet_HMR_1088_REV [cytosol] => CoA [cytosol] + H+ [cytosol] + N-acetyl-LTE4 [cytosol]
   Genes: ZDHHC24

561. (reversible) (No37)
   7.215e-06 prot_Q8IZN3 [extracellular] + pmet_HMR_1088_REV [cytosol] => CoA [cytosol] + H+ [cytosol] + N-acetyl-LTE4 [cytosol]
   Genes: ZDHHC14

562. (reversible) (No38)
   7.215e-06 prot_Q8IVQ6 [extracellular] + pmet_HMR_1088_REV [cytosol] => CoA [cytosol] + H+ [cytosol] + N-acetyl-LTE4 [cytosol]
   Genes: ZDHHC21

563. (reversible) (No39)
   0.00038389 prot_Q643R3 [extracellular] + pmet_HMR_1088_REV [cytosol] => CoA [cytosol] + H+ [cytosol] + N-acetyl-LTE4 [cytosol]
   Genes: LPCAT4

564. (reversible) (No40)
   7.215e-06 prot_Q8IUH4 [extracellular] + pmet_HMR_1088_REV [cytosol] => CoA [cytosol] + H+ [cytosol] + N-acetyl-LTE4 [cytosol]
   Genes: ZDHHC13

565. (reversible) (No41)
   7.215e-06 prot_Q5W0Z9 [extracellular] + pmet_HMR_1088_REV [cytosol] => CoA [cytosol] + H+ [cytosol] + N-acetyl-LTE4 [cytosol]
   Genes: ZDHHC20

566. (reversible) (No42)
   7.215e-06 prot_Q8IYP9 [extracellular] + pmet_HMR_1088_REV [cytosol] => CoA [cytosol] + H+ [cytosol] + N-acetyl-LTE4 [cytosol]
   Genes: ZDHHC23

567. (reversible) (No43)
   7.215e-06 prot_Q8IUH5 [extracellular] + pmet_HMR_1088_REV [cytosol] => CoA [cytosol] + H+ [cytosol] + N-acetyl-LTE4 [cytosol]
   Genes: ZDHHC17

568. (reversible) (No44)
   7.215e-06 prot_Q9Y397 [extracellular] + pmet_HMR_1088_REV [cytosol] => CoA [cytosol] + H+ [cytosol] + N-acetyl-LTE4 [cytosol]
   Genes: ZDHHC9

569. (reversible) (No45)
   7.215e-06 prot_Q9NUE0 [extracellular] + pmet_HMR_1088_REV [cytosol] => CoA [cytosol] + H+ [cytosol] + N-acetyl-LTE4 [cytosol]
   Genes: ZDHHC18

570. (reversible) (No46)
   7.215e-06 prot_Q93015 [extracellular] + pmet_HMR_1088_REV [cytosol] => CoA [cytosol] + H+ [cytosol] + N-acetyl-LTE4 [cytosol]
   Genes: NAA80

571. (No2)
   pmet_HMR_1088 [cytosol] + 9.4162e-06 prot_Q5VTY9 [extracellular] => acetyl-CoA [cytosol] + leukotriene E4 [cytosol]
   Genes: HHAT

572. (No3)
   pmet_HMR_1088 [cytosol] + 0.00038389 prot_Q7L5N7 [extracellular] => acetyl-CoA [cytosol] + leukotriene E4 [cytosol]
   Genes: LPCAT2

573. (No4)
   pmet_HMR_1088 [cytosol] + 9.4162e-06 prot_Q8WUY8 [extracellular] => acetyl-CoA [cytosol] + leukotriene E4 [cytosol]
   Genes: NAT14

574. (No5)
   pmet_HMR_1088 [cytosol] + 6.4901e-05 prot_Q9Y371 [extracellular] => acetyl-CoA [cytosol] + leukotriene E4 [cytosol]
   Genes: SH3GLB1

575. (No6)
   pmet_HMR_1088 [cytosol] + 9.4162e-06 prot_Q9ULC8 [extracellular] => acetyl-CoA [cytosol] + leukotriene E4 [cytosol]
   Genes: ZDHHC8

576. (No7)
   pmet_HMR_1088 [cytosol] + 3.1095e-08 prot_Q9NST1 [extracellular] => acetyl-CoA [cytosol] + leukotriene E4 [cytosol]
   Genes: PNPLA3

577. (No8)
   pmet_HMR_1088 [cytosol] + 9.2593e-05 prot_P41227 [extracellular] => acetyl-CoA [cytosol] + leukotriene E4 [cytosol]
   Genes: NAA10

578. (No9)
   pmet_HMR_1088 [cytosol] + 9.4162e-06 prot_Q9H237 [extracellular] => acetyl-CoA [cytosol] + leukotriene E4 [cytosol]
   Genes: PORCN

579. (No10)
   pmet_HMR_1088 [cytosol] + 9.4162e-06 prot_Q8NCC3 [extracellular] => acetyl-CoA [cytosol] + leukotriene E4 [cytosol]
   Genes: PLA2G15

580. (No11)
   pmet_HMR_1088 [cytosol] + 9.4162e-06 prot_Q9UIJ5 [extracellular] => acetyl-CoA [cytosol] + leukotriene E4 [cytosol]
   Genes: ZDHHC2

581. (No12)
   pmet_HMR_1088 [cytosol] + 9.4162e-06 prot_O15498 [extracellular] => acetyl-CoA [cytosol] + leukotriene E4 [cytosol]
   Genes: YKT6

582. (No13)
   pmet_HMR_1088 [cytosol] + 9.4162e-06 prot_Q9BTE0 [extracellular] => acetyl-CoA [cytosol] + leukotriene E4 [cytosol]
   Genes: NAT9

583. (No14)
   pmet_HMR_1088 [cytosol] + 9.4162e-06 prot_Q86UY6 [extracellular] => acetyl-CoA [cytosol] + leukotriene E4 [cytosol]
   Genes: NAA40

584. (No15)
   pmet_HMR_1088 [cytosol] + 0.00038389 prot_Q6P1A2 [extracellular] => acetyl-CoA [cytosol] + leukotriene E4 [cytosol]
   Genes: LPCAT3

585. (No16)
   pmet_HMR_1088 [cytosol] + 0.0015432 prot_Q9GZZ1 [extracellular] => acetyl-CoA [cytosol] + leukotriene E4 [cytosol]
   Genes: NAA50

586. (No17)
   pmet_HMR_1088 [cytosol] + 6.4901e-05 prot_Q9H7X0 [extracellular] => acetyl-CoA [cytosol] + leukotriene E4 [cytosol]
   Genes: NAA60

587. (No18)
   pmet_HMR_1088 [cytosol] + 9.4162e-06 prot_Q92604 [extracellular] => acetyl-CoA [cytosol] + leukotriene E4 [cytosol]
   Genes: LPGAT1

588. (No19)
   pmet_HMR_1088 [cytosol] + 9.4162e-06 prot_Q96N66 [extracellular] => acetyl-CoA [cytosol] + leukotriene E4 [cytosol]
   Genes: MBOAT7

589. (No20)
   pmet_HMR_1088 [cytosol] + 9.4162e-06 prot_Q9H0A0 [extracellular] => acetyl-CoA [cytosol] + leukotriene E4 [cytosol]
   Genes: NAT10

590. (No21)
   pmet_HMR_1088 [cytosol] + 9.4162e-06 prot_Q9NPG8 [extracellular] => acetyl-CoA [cytosol] + leukotriene E4 [cytosol]
   Genes: ZDHHC4

591. (No22)
   pmet_HMR_1088 [cytosol] + 9.4162e-06 prot_Q5FWF5 [extracellular] => acetyl-CoA [cytosol] + leukotriene E4 [cytosol]
   Genes: ESCO1

592. (No23)
   pmet_HMR_1088 [cytosol] + 9.4162e-06 prot_Q6ZWT7 [extracellular] => acetyl-CoA [cytosol] + leukotriene E4 [cytosol]
   Genes: MBOAT2

593. (No24)
   9.4162e-06 prot_Q9Y234 [extracellular] + pmet_HMR_1088 [cytosol] => acetyl-CoA [cytosol] + leukotriene E4 [cytosol]
   Genes: LIPT1

594. (No25)
   pmet_HMR_1088 [cytosol] + 0.00038389 prot_Q8NF37 [extracellular] => acetyl-CoA [cytosol] + leukotriene E4 [cytosol]
   Genes: LPCAT1

595. (No26)
   pmet_HMR_1088 [cytosol] + 9.4162e-06 prot_Q9NXF8 [extracellular] => acetyl-CoA [cytosol] + leukotriene E4 [cytosol]
   Genes: ZDHHC7

596. (No27)
   pmet_HMR_1088 [cytosol] + 9.4162e-06 prot_Q9C0B5 [extracellular] => acetyl-CoA [cytosol] + leukotriene E4 [cytosol]
   Genes: ZDHHC5

597. (No28)
   pmet_HMR_1088 [cytosol] + 9.4162e-06 prot_Q8WTX9 [extracellular] => acetyl-CoA [cytosol] + leukotriene E4 [cytosol]
   Genes: ZDHHC1

598. (No29)
   pmet_HMR_1088 [cytosol] + 9.4162e-06 prot_Q96GR4 [extracellular] => acetyl-CoA [cytosol] + leukotriene E4 [cytosol]
   Genes: ZDHHC12

599. (No30)
   pmet_HMR_1088 [cytosol] + 9.4162e-06 prot_Q9NYG2 [extracellular] => acetyl-CoA [cytosol] + leukotriene E4 [cytosol]
   Genes: ZDHHC3

600. (No31)
   pmet_HMR_1088 [cytosol] + 9.4162e-06 prot_Q969W1 [extracellular] => acetyl-CoA [cytosol] + leukotriene E4 [cytosol]
   Genes: ZDHHC16

601. (No32)
   pmet_HMR_1088 [cytosol] + 9.4162e-06 prot_Q56NI9 [extracellular] => acetyl-CoA [cytosol] + leukotriene E4 [cytosol]
   Genes: ESCO2

602. (No33)
   pmet_HMR_1088 [cytosol] + 9.4162e-06 prot_Q6ZNC8 [extracellular] => acetyl-CoA [cytosol] + leukotriene E4 [cytosol]
   Genes: MBOAT1

603. (No34)
   pmet_HMR_1088 [cytosol] + 9.4162e-06 prot_Q6UWP7 [extracellular] => acetyl-CoA [cytosol] + leukotriene E4 [cytosol]
   Genes: LCLAT1

604. (No35)
   pmet_HMR_1088 [cytosol] + 0.0015432 prot_P61599 [extracellular] => acetyl-CoA [cytosol] + leukotriene E4 [cytosol]
   Genes: NAA20

605. (No36)
   pmet_HMR_1088 [cytosol] + 9.4162e-06 prot_Q6UX98 [extracellular] => acetyl-CoA [cytosol] + leukotriene E4 [cytosol]
   Genes: ZDHHC24

606. (No37)
   pmet_HMR_1088 [cytosol] + 9.4162e-06 prot_Q8IZN3 [extracellular] => acetyl-CoA [cytosol] + leukotriene E4 [cytosol]
   Genes: ZDHHC14

607. (No38)
   pmet_HMR_1088 [cytosol] + 9.4162e-06 prot_Q8IVQ6 [extracellular] => acetyl-CoA [cytosol] + leukotriene E4 [cytosol]
   Genes: ZDHHC21

608. (No39)
   pmet_HMR_1088 [cytosol] + 0.00038389 prot_Q643R3 [extracellular] => acetyl-CoA [cytosol] + leukotriene E4 [cytosol]
   Genes: LPCAT4

609. (No40)
   pmet_HMR_1088 [cytosol] + 9.4162e-06 prot_Q8IUH4 [extracellular] => acetyl-CoA [cytosol] + leukotriene E4 [cytosol]
   Genes: ZDHHC13

610. (No41)
   pmet_HMR_1088 [cytosol] + 9.4162e-06 prot_Q5W0Z9 [extracellular] => acetyl-CoA [cytosol] + leukotriene E4 [cytosol]
   Genes: ZDHHC20

611. (No42)
   pmet_HMR_1088 [cytosol] + 9.4162e-06 prot_Q8IYP9 [extracellular] => acetyl-CoA [cytosol] + leukotriene E4 [cytosol]
   Genes: ZDHHC23

612. (No43)
   pmet_HMR_1088 [cytosol] + 9.4162e-06 prot_Q8IUH5 [extracellular] => acetyl-CoA [cytosol] + leukotriene E4 [cytosol]
   Genes: ZDHHC17

613. (No44)
   pmet_HMR_1088 [cytosol] + 9.4162e-06 prot_Q9Y397 [extracellular] => acetyl-CoA [cytosol] + leukotriene E4 [cytosol]
   Genes: ZDHHC9

614. (No45)
   pmet_HMR_1088 [cytosol] + 9.4162e-06 prot_Q9NUE0 [extracellular] => acetyl-CoA [cytosol] + leukotriene E4 [cytosol]
   Genes: ZDHHC18

615. (No46)
   pmet_HMR_1088 [cytosol] + 9.4162e-06 prot_Q93015 [extracellular] => acetyl-CoA [cytosol] + leukotriene E4 [cytosol]
   Genes: NAA80

616. (arm)
   CoA + H+ + N-acetyl-LTE4 => pmet_HMR_1091  (nucleus)
   Genes: ZDHHC6 or HHAT or LPCAT2 or NAT14 or SH3GLB1 or ZDHHC8 or PNPLA3 or NAA10 or PORCN or PLA2G15 or ZDHHC2 or YKT6 or NAT9 or NAA40 or LPCAT3 or NAA50 or NAA60 or LPGAT1 or MBOAT7 or NAT10 or ZDHHC4 or ESCO1 or MBOAT2 or LIPT1 or LPCAT1 or ZDHHC7 or ZDHHC5 or ZDHHC1 or ZDHHC12 or ZDHHC3 or ZDHHC16 or ESCO2 or MBOAT1 or LCLAT1 or NAA20 or ZDHHC24 or ZDHHC14 or ZDHHC21 or LPCAT4 or ZDHHC13 or ZDHHC20 or ZDHHC23 or ZDHHC17 or ZDHHC9 or ZDHHC18 or NAA80

617. (No1)
   9.4162e-06 prot_Q9H6R6 [extracellular] + pmet_HMR_1091 [nucleus] => acetyl-CoA [nucleus] + leukotriene E4 [nucleus]
   Genes: ZDHHC6

618. (reversible) (arm)
   acetyl-CoA + leukotriene E4 => pmet_HMR_1091_REV  (nucleus)
   Genes: ZDHHC6 or HHAT or LPCAT2 or NAT14 or SH3GLB1 or ZDHHC8 or PNPLA3 or NAA10 or PORCN or PLA2G15 or ZDHHC2 or YKT6 or NAT9 or NAA40 or LPCAT3 or NAA50 or NAA60 or LPGAT1 or MBOAT7 or NAT10 or ZDHHC4 or ESCO1 or MBOAT2 or LIPT1 or LPCAT1 or ZDHHC7 or ZDHHC5 or ZDHHC1 or ZDHHC12 or ZDHHC3 or ZDHHC16 or ESCO2 or MBOAT1 or LCLAT1 or NAA20 or ZDHHC24 or ZDHHC14 or ZDHHC21 or LPCAT4 or ZDHHC13 or ZDHHC20 or ZDHHC23 or ZDHHC17 or ZDHHC9 or ZDHHC18 or NAA80

619. (reversible) (No1)
   7.215e-06 prot_Q9H6R6 [extracellular] + pmet_HMR_1091_REV [nucleus] => CoA [nucleus] + H+ [nucleus] + N-acetyl-LTE4 [nucleus]
   Genes: ZDHHC6

620. (reversible) (No2)
   7.215e-06 prot_Q5VTY9 [extracellular] + pmet_HMR_1091_REV [nucleus] => CoA [nucleus] + H+ [nucleus] + N-acetyl-LTE4 [nucleus]
   Genes: HHAT

621. (reversible) (No3)
   0.00038389 prot_Q7L5N7 [extracellular] + pmet_HMR_1091_REV [nucleus] => CoA [nucleus] + H+ [nucleus] + N-acetyl-LTE4 [nucleus]
   Genes: LPCAT2

622. (reversible) (No4)
   7.215e-06 prot_Q8WUY8 [extracellular] + pmet_HMR_1091_REV [nucleus] => CoA [nucleus] + H+ [nucleus] + N-acetyl-LTE4 [nucleus]
   Genes: NAT14

623. (reversible) (No5)
   7.215e-06 prot_Q9Y371 [extracellular] + pmet_HMR_1091_REV [nucleus] => CoA [nucleus] + H+ [nucleus] + N-acetyl-LTE4 [nucleus]
   Genes: SH3GLB1

624. (reversible) (No6)
   7.215e-06 prot_Q9ULC8 [extracellular] + pmet_HMR_1091_REV [nucleus] => CoA [nucleus] + H+ [nucleus] + N-acetyl-LTE4 [nucleus]
   Genes: ZDHHC8

625. (reversible) (No7)
   3.1095e-08 prot_Q9NST1 [extracellular] + pmet_HMR_1091_REV [nucleus] => CoA [nucleus] + H+ [nucleus] + N-acetyl-LTE4 [nucleus]
   Genes: PNPLA3

626. (reversible) (No8)
   9.2593e-05 prot_P41227 [extracellular] + pmet_HMR_1091_REV [nucleus] => CoA [nucleus] + H+ [nucleus] + N-acetyl-LTE4 [nucleus]
   Genes: NAA10

627. (reversible) (No9)
   7.215e-06 prot_Q9H237 [extracellular] + pmet_HMR_1091_REV [nucleus] => CoA [nucleus] + H+ [nucleus] + N-acetyl-LTE4 [nucleus]
   Genes: PORCN

628. (reversible) (No10)
   7.215e-06 prot_Q8NCC3 [extracellular] + pmet_HMR_1091_REV [nucleus] => CoA [nucleus] + H+ [nucleus] + N-acetyl-LTE4 [nucleus]
   Genes: PLA2G15

629. (reversible) (No11)
   7.215e-06 prot_Q9UIJ5 [extracellular] + pmet_HMR_1091_REV [nucleus] => CoA [nucleus] + H+ [nucleus] + N-acetyl-LTE4 [nucleus]
   Genes: ZDHHC2

630. (reversible) (No12)
   7.215e-06 prot_O15498 [extracellular] + pmet_HMR_1091_REV [nucleus] => CoA [nucleus] + H+ [nucleus] + N-acetyl-LTE4 [nucleus]
   Genes: YKT6

631. (reversible) (No13)
   7.215e-06 prot_Q9BTE0 [extracellular] + pmet_HMR_1091_REV [nucleus] => CoA [nucleus] + H+ [nucleus] + N-acetyl-LTE4 [nucleus]
   Genes: NAT9

632. (reversible) (No14)
   7.215e-06 prot_Q86UY6 [extracellular] + pmet_HMR_1091_REV [nucleus] => CoA [nucleus] + H+ [nucleus] + N-acetyl-LTE4 [nucleus]
   Genes: NAA40

633. (reversible) (No15)
   0.00038389 prot_Q6P1A2 [extracellular] + pmet_HMR_1091_REV [nucleus] => CoA [nucleus] + H+ [nucleus] + N-acetyl-LTE4 [nucleus]
   Genes: LPCAT3

634. (reversible) (No16)
   0.0015432 prot_Q9GZZ1 [extracellular] + pmet_HMR_1091_REV [nucleus] => CoA [nucleus] + H+ [nucleus] + N-acetyl-LTE4 [nucleus]
   Genes: NAA50

635. (reversible) (No17)
   7.215e-06 prot_Q9H7X0 [extracellular] + pmet_HMR_1091_REV [nucleus] => CoA [nucleus] + H+ [nucleus] + N-acetyl-LTE4 [nucleus]
   Genes: NAA60

636. (reversible) (No18)
   7.215e-06 prot_Q92604 [extracellular] + pmet_HMR_1091_REV [nucleus] => CoA [nucleus] + H+ [nucleus] + N-acetyl-LTE4 [nucleus]
   Genes: LPGAT1

637. (reversible) (No19)
   7.215e-06 prot_Q96N66 [extracellular] + pmet_HMR_1091_REV [nucleus] => CoA [nucleus] + H+ [nucleus] + N-acetyl-LTE4 [nucleus]
   Genes: MBOAT7

638. (reversible) (No20)
   7.215e-06 prot_Q9H0A0 [extracellular] + pmet_HMR_1091_REV [nucleus] => CoA [nucleus] + H+ [nucleus] + N-acetyl-LTE4 [nucleus]
   Genes: NAT10

639. (reversible) (No21)
   7.215e-06 prot_Q9NPG8 [extracellular] + pmet_HMR_1091_REV [nucleus] => CoA [nucleus] + H+ [nucleus] + N-acetyl-LTE4 [nucleus]
   Genes: ZDHHC4

640. (reversible) (No22)
   7.215e-06 prot_Q5FWF5 [extracellular] + pmet_HMR_1091_REV [nucleus] => CoA [nucleus] + H+ [nucleus] + N-acetyl-LTE4 [nucleus]
   Genes: ESCO1

641. (reversible) (No23)
   7.215e-06 prot_Q6ZWT7 [extracellular] + pmet_HMR_1091_REV [nucleus] => CoA [nucleus] + H+ [nucleus] + N-acetyl-LTE4 [nucleus]
   Genes: MBOAT2

642. (reversible) (No24)
   7.215e-06 prot_Q9Y234 [extracellular] + pmet_HMR_1091_REV [nucleus] => CoA [nucleus] + H+ [nucleus] + N-acetyl-LTE4 [nucleus]
   Genes: LIPT1

643. (reversible) (No25)
   0.00038389 prot_Q8NF37 [extracellular] + pmet_HMR_1091_REV [nucleus] => CoA [nucleus] + H+ [nucleus] + N-acetyl-LTE4 [nucleus]
   Genes: LPCAT1

644. (reversible) (No26)
   7.215e-06 prot_Q9NXF8 [extracellular] + pmet_HMR_1091_REV [nucleus] => CoA [nucleus] + H+ [nucleus] + N-acetyl-LTE4 [nucleus]
   Genes: ZDHHC7

645. (reversible) (No27)
   7.215e-06 prot_Q9C0B5 [extracellular] + pmet_HMR_1091_REV [nucleus] => CoA [nucleus] + H+ [nucleus] + N-acetyl-LTE4 [nucleus]
   Genes: ZDHHC5

646. (reversible) (No28)
   7.215e-06 prot_Q8WTX9 [extracellular] + pmet_HMR_1091_REV [nucleus] => CoA [nucleus] + H+ [nucleus] + N-acetyl-LTE4 [nucleus]
   Genes: ZDHHC1

647. (reversible) (No29)
   7.215e-06 prot_Q96GR4 [extracellular] + pmet_HMR_1091_REV [nucleus] => CoA [nucleus] + H+ [nucleus] + N-acetyl-LTE4 [nucleus]
   Genes: ZDHHC12

648. (reversible) (No30)
   7.215e-06 prot_Q9NYG2 [extracellular] + pmet_HMR_1091_REV [nucleus] => CoA [nucleus] + H+ [nucleus] + N-acetyl-LTE4 [nucleus]
   Genes: ZDHHC3

649. (reversible) (No31)
   7.215e-06 prot_Q969W1 [extracellular] + pmet_HMR_1091_REV [nucleus] => CoA [nucleus] + H+ [nucleus] + N-acetyl-LTE4 [nucleus]
   Genes: ZDHHC16

650. (reversible) (No32)
   7.215e-06 prot_Q56NI9 [extracellular] + pmet_HMR_1091_REV [nucleus] => CoA [nucleus] + H+ [nucleus] + N-acetyl-LTE4 [nucleus]
   Genes: ESCO2

651. (reversible) (No33)
   7.215e-06 prot_Q6ZNC8 [extracellular] + pmet_HMR_1091_REV [nucleus] => CoA [nucleus] + H+ [nucleus] + N-acetyl-LTE4 [nucleus]
   Genes: MBOAT1

652. (reversible) (No34)
   7.215e-06 prot_Q6UWP7 [extracellular] + pmet_HMR_1091_REV [nucleus] => CoA [nucleus] + H+ [nucleus] + N-acetyl-LTE4 [nucleus]
   Genes: LCLAT1

653. (reversible) (No35)
   0.0015432 prot_P61599 [extracellular] + pmet_HMR_1091_REV [nucleus] => CoA [nucleus] + H+ [nucleus] + N-acetyl-LTE4 [nucleus]
   Genes: NAA20

654. (reversible) (No36)
   7.215e-06 prot_Q6UX98 [extracellular] + pmet_HMR_1091_REV [nucleus] => CoA [nucleus] + H+ [nucleus] + N-acetyl-LTE4 [nucleus]
   Genes: ZDHHC24

655. (reversible) (No37)
   7.215e-06 prot_Q8IZN3 [extracellular] + pmet_HMR_1091_REV [nucleus] => CoA [nucleus] + H+ [nucleus] + N-acetyl-LTE4 [nucleus]
   Genes: ZDHHC14

656. (reversible) (No38)
   7.215e-06 prot_Q8IVQ6 [extracellular] + pmet_HMR_1091_REV [nucleus] => CoA [nucleus] + H+ [nucleus] + N-acetyl-LTE4 [nucleus]
   Genes: ZDHHC21